unknown_taxon_SEED_model (freiburgermsu/CommScores): Citrate cycle (TCA cycle)
Organism: an organism or community that the file does not name
11 reactions and 31 genes.
The model file names no subsystems; reactions are grouped by the subsystem or pathway that their identifiers have in BiGG, VMH, KEGG or MetaCyc, so a group may be only a fragment of its pathway.

1. Pyruvate:carbon-dioxide ligase (ADP-forming), EC 6.4.1.1
   ATP + Pyruvate + H2CO3 <-> ADP + Phosphate + Oxaloacetate + H+  (cytosol)
   Genes: ((PH_S13_assembly.RAST.CDS.5197 or PH_S13_assembly.RAST.CDS.5197_mRNA) and (PH_S13_assembly.RAST.CDS.5198 or PH_S13_assembly.RAST.CDS.5198_mRNA)) or (PH_S13_assembly.RAST.CDS.133 or PH_S13_assembly.RAST.CDS.133_mRNA or PH_S13_assembly.RAST.CDS.1976 or PH_S13_assembly.RAST.CDS.1976_mRNA)

2. acetyl CoA oxaloacetate C acetyltransferase thioester hydrolysing, EC 2.3.3.1, 2.3.3.16, 2.3.3.3
   H2O + Acetyl-CoA + Oxaloacetate -> CoA + H+ + Citrate  (cytosol)
   Genes: PH_S13_assembly.RAST.CDS.2801 or PH_S13_assembly.RAST.CDS.2801_mRNA

3. citrate hydro lyase cis aconitate forming, EC 4.2.1.3, 4.2.1.4
   Citrate <-> H2O + cis-Aconitate  (cytosol)
   Genes: (PH_S13_assembly.RAST.CDS.352 or PH_S13_assembly.RAST.CDS.97) or (PH_S13_assembly.RAST.CDS.3022 or PH_S13_assembly.RAST.CDS.3022_mRNA)

4. isocitrate hydro lyase cis aconitate forming, EC 4.2.1.3
   Isocitrate <-> H2O + cis-Aconitate  (cytosol)
   Genes: (PH_S13_assembly.RAST.CDS.352 or PH_S13_assembly.RAST.CDS.97) or (PH_S13_assembly.RAST.CDS.3022 or PH_S13_assembly.RAST.CDS.3022_mRNA)

5. Succinate:CoA ligase (ADP-forming), EC 6.2.1.5
   ATP + CoA + Succinate <-> ADP + Phosphate + Succinyl-CoA  (cytosol)
   Genes: (PH_S13_assembly.RAST.CDS.2809 or PH_S13_assembly.RAST.CDS.2809_mRNA) and (PH_S13_assembly.RAST.CDS.2810 or PH_S13_assembly.RAST.CDS.2810_mRNA)

6. succinyl-CoA:enzyme N6-(dihydrolipoyl)lysine S-succinyltransferase, EC 2.3.1.61
   Succinyl-CoA + Dihydrolipoamide <-> CoA + S-Succinyldihydrolipoamide  (cytosol)
   Genes: PH_S13_assembly.RAST.CDS.2807 or PH_S13_assembly.RAST.CDS.2807_mRNA

7. 3-Carboxy-1-hydroxypropyl-ThPP:lipoamde, EC 1.2.4.2
   Lipoamide + 3-Carboxy-1-hydroxypropyl-ThPP <-> TPP + S-Succinyldihydrolipoamide  (cytosol)
   Genes: PH_S13_assembly.RAST.CDS.2806 or PH_S13_assembly.RAST.CDS.2806_mRNA

8. 2-Oxoglutarate:Thiamin diphosphate 2-oxidoreductase(decarboxylating, EC 1.2.4.2
   2-Oxoglutarate + TPP + H+ -> CO2 + 3-Carboxy-1-hydroxypropyl-ThPP  (cytosol)
   Genes: PH_S13_assembly.RAST.CDS.2806 or PH_S13_assembly.RAST.CDS.2806_mRNA

9. S malate hydro lyase fumarate forming, EC 4.2.1.2
   L-Malate <-> H2O + Fumarate  (cytosol)
   Genes: (PH_S13_assembly.RAST.CDS.5628 or PH_S13_assembly.RAST.CDS.5628_mRNA) or (PH_S13_assembly.RAST.CDS.3775 or PH_S13_assembly.RAST.CDS.3775_mRNA or PH_S13_assembly.RAST.CDS.4845 or PH_S13_assembly.RAST.CDS.4845_mRNA)

10. Isocitrate:NADP+ oxidoreductase (decarboxylating), EC 1.1.1.42
   NADP + Isocitrate <-> NADPH + H+ + Oxalosuccinate  (cytosol)
   Genes: PH_S13_assembly.RAST.CDS.925 or PH_S13_assembly.RAST.CDS.925_mRNA or PH_S13_assembly.RAST.CDS.927

11. oxalosuccinate carboxy lyase 2 oxoglutarate forming, EC 1.1.1.42, 4.1.1.-
   H+ + Oxalosuccinate -> CO2 + 2-Oxoglutarate  (cytosol)
   Genes: PH_S13_assembly.RAST.CDS.925 or PH_S13_assembly.RAST.CDS.925_mRNA or PH_S13_assembly.RAST.CDS.927

Genes: PH_S13_assembly.RAST.CDS.925, PH_S13_assembly.RAST.CDS.925_mRNA, PH_S13_assembly.RAST.CDS.927, PH_S13_assembly.RAST.CDS.2806, PH_S13_assembly.RAST.CDS.2806_mRNA, PH_S13_assembly.RAST.CDS.5197, PH_S13_assembly.RAST.CDS.5197_mRNA, PH_S13_assembly.RAST.CDS.5198, PH_S13_assembly.RAST.CDS.5198_mRNA, PH_S13_assembly.RAST.CDS.133, PH_S13_assembly.RAST.CDS.133_mRNA, PH_S13_assembly.RAST.CDS.1976, PH_S13_assembly.RAST.CDS.1976_mRNA, PH_S13_assembly.RAST.CDS.2807, PH_S13_assembly.RAST.CDS.2807_mRNA, PH_S13_assembly.RAST.CDS.2809, PH_S13_assembly.RAST.CDS.2809_mRNA, PH_S13_assembly.RAST.CDS.2810, PH_S13_assembly.RAST.CDS.2810_mRNA, PH_S13_assembly.RAST.CDS.5628, PH_S13_assembly.RAST.CDS.5628_mRNA, PH_S13_assembly.RAST.CDS.3775, PH_S13_assembly.RAST.CDS.3775_mRNA, PH_S13_assembly.RAST.CDS.4845, PH_S13_assembly.RAST.CDS.4845_mRNA, PH_S13_assembly.RAST.CDS.352, PH_S13_assembly.RAST.CDS.97, PH_S13_assembly.RAST.CDS.3022, PH_S13_assembly.RAST.CDS.3022_mRNA, PH_S13_assembly.RAST.CDS.2801, PH_S13_assembly.RAST.CDS.2801_mRNA